28088.5 (emmamglass/ProbioticsAndWomensHealth): Fatty acid biosynthesis
Organism: Legionella wadsworthii
39 reactions and 27 genes.
The model file names no subsystems; reactions are grouped by the subsystem or pathway that their identifiers have in BiGG, VMH, KEGG or MetaCyc, so a group may be only a fragment of its pathway.
Gene identifiers with a prefix, such as bgm:CAL15_20670, appear to be sequence matches in KEGG and can belong to other species.

- Palmitate + ATP + CoA -> Palmitoyl-CoA + PPi + AMP + H+ in the cytosol. Acyl-Coenzyme A Ligase (EC 6.2.1.3), encoded by bgm:CAL15_20670 or lcj:NCTC11976_03156 or lcj:NCTC11976_02167.
- NADP + Myristoyl-ACP <-> (2E)-Tetradecenoyl-[acp] + NADPH + 2 H+ in the cytosol. C-acyltransferase(decarboxylating, oxoacyl- and enoyl-reducing and (EC 1.3.1.10, 2.3.1.85), encoded by lcj:NCTC11976_01126 or lcj:NCTC11976_01851.
- HMA <-> H2O + (2E)-Tetradecenoyl-[acp] in the cytosol. Fatty-Acid Synthase (EC 2.3.1.85, 2.3.1.86, 4.2.1.59), encoded by llo:LLO_2685 or lpav:PLANPX_0108.
- NAD + Myristoyl-ACP <-> NADH + 2 H+ + (2E)-Tetradecenoyl-[acp] in the cytosol. C-acyltransferase(decarboxylating, oxoacyl- and enoyl-reducing) (EC 1.3.1.9, 2.3.1.86), encoded by lcj:NCTC11976_01851.
- R-3-hydroxypalmitoyl-acyl-carrierprotein- + NADP + 2 H+ <-> NADPH + 3-oxohexadecanoyl-acp in the cytosol. (3R)-3-Hydroxypalmitoyl-[acyl-carrier-protein]:NADP+ oxidoreductase (EC 1.1.1.100, 2.3.1.85, 2.3.1.86), encoded by chk:D4L85_21255 or tdi:AUW17_04210 or for:FORMB_24570 or lsh:CAB17_14770 or lcj:NCTC11976_03158 or csr:Cspa_c41830.
- Myristoyl-ACP + Malonyl-acyl-carrierprotein- <-> 3-oxohexadecanoyl-acp + CO2 + ACP in the cytosol. 3-oxoacyl-[acyl-carrier-protein] synthase (EC 2.3.1.179, 2.3.1.180, 2.3.1.41), encoded by lcj:NCTC11976_02443 or lcj:NCTC11976_01129 or lcj:NCTC11976_01130 or pagh:NIES204_44220 or fjo:Fjoh_4313 or lcj:NCTC11976_00545.
- Butyryl-ACP + Malonyl-acyl-carrierprotein- <-> 3-Oxohexanoyl-[acp] + CO2 + ACP in the cytosol. 3-oxo-hexanoyl-[acyl-carrier protein] synthase (EC 2.3.1.179, 2.3.1.180, 2.3.1.41), encoded by lcj:NCTC11976_02443 or lcj:NCTC11976_01129 or lcj:NCTC11976_01130 or pagh:NIES204_44220 or fjo:Fjoh_4313 or lcj:NCTC11976_00545.
- D-3-Hydroxyhexanoyl-[acp] + NADP <-> NADPH + 3-Oxohexanoyl-[acp] in the cytosol. 3-Hydroxyhexanoyl-[Acyl-Carrier Protein] Reductase (EC 1.1.1.100, 2.3.1.85, 2.3.1.86), encoded by chk:D4L85_21255 or tdi:AUW17_04210 or for:FORMB_24570 or lsh:CAB17_14770 or lcj:NCTC11976_03158 or csr:Cspa_c41830.
- Octanoyl-ACP + Malonyl-acyl-carrierprotein- <-> 3-oxodecanoyl-acp + CO2 + ACP in the cytosol. 3-oxo-decanoyl-[acyl-carrier protein] synthase (EC 2.3.1.179, 2.3.1.180, 2.3.1.41), encoded by lcj:NCTC11976_02443 or lcj:NCTC11976_01129 or lcj:NCTC11976_01130 or pagh:NIES204_44220 or fjo:Fjoh_4313 or lcj:NCTC11976_00545.
- (R)-3-Hydroxydecanoyl-[acyl-carrier protein] + NADP <-> NADPH + H+ + 3-oxodecanoyl-acp in the cytosol. (3R)-3-Hydroxydecanoyl-[acyl-carrier-protein]:NADP+ oxidoreductase (EC 1.1.1.100, 2.3.1.85, 2.3.1.86), encoded by chk:D4L85_21255 or tdi:AUW17_04210 or for:FORMB_24570 or lsh:CAB17_14770 or lcj:NCTC11976_03158 or csr:Cspa_c41830.
- Dodecanoyl-ACP + Malonyl-acyl-carrierprotein- <-> 3-oxotetradecanoyl-acp + CO2 + ACP in the cytosol. Beta-Ketoacyl-Acp Synthetase (EC 2.3.1.179, 2.3.1.180, 2.3.1.41), encoded by lcj:NCTC11976_02443 or lcj:NCTC11976_01129 or lcj:NCTC11976_01130 or pagh:NIES204_44220 or fjo:Fjoh_4313 or lcj:NCTC11976_00545.
- NADP + HMA <-> NADPH + 3-oxotetradecanoyl-acp in the cytosol. 3-Oxo-Meristoyl-[Acyl-Carrier Protein] Reductase (EC 1.1.1.100, 2.3.1.85, 2.3.1.86), encoded by chk:D4L85_21255 or tdi:AUW17_04210 or for:FORMB_24570 or lsh:CAB17_14770 or lcj:NCTC11976_03158 or csr:Cspa_c41830.
- Hexanoyl-ACP + H+ + Malonyl-acyl-carrierprotein- <-> 3-oxooctanoyl-acp + CO2 + ACP in the cytosol. 3-oxo-octanoyl-[acyl-carrier protein] synthase (EC 2.3.1.179, 2.3.1.180, 2.3.1.41), encoded by lcj:NCTC11976_02443 or lcj:NCTC11976_01129 or lcj:NCTC11976_01130 or pagh:NIES204_44220 or fjo:Fjoh_4313 or lcj:NCTC11976_00545.
- (R)-3-Hydroxyoctanoyl-[acyl-carrier protein] + NADP <-> NADPH + H+ + 3-oxooctanoyl-acp in the cytosol. (3R)-3-Hydroxyoctanoyl-[acyl-carrier-protein]:NADP+ oxidoreductase (EC 1.1.1.100, 2.3.1.85, 2.3.1.86), encoded by chk:D4L85_21255 or tdi:AUW17_04210 or for:FORMB_24570 or lsh:CAB17_14770 or lcj:NCTC11976_03158 or csr:Cspa_c41830.
- Acetyl-ACP + Malonyl-acyl-carrierprotein- <-> Acetoacetyl-ACP + CO2 + ACP in the cytosol. Acetoacetyl-[Acyl-Carrier Protein] Synthase (EC 2.3.1.179, 2.3.1.180, 2.3.1.41), encoded by lcj:NCTC11976_02443 or lcj:NCTC11976_01129 or lcj:NCTC11976_01130 or pagh:NIES204_44220 or fjo:Fjoh_4313 or lcj:NCTC11976_00545.
- (R)-3-Hydroxybutanoyl-[acyl-carrier protein] + NADP <-> NADPH + Acetoacetyl-ACP in the cytosol. (3R)-3-Hydroxybutanoyl-[acyl-carrier protein]:NADP+ oxidoreductase (EC 1.1.1.100, 2.3.1.85, 2.3.1.86), encoded by chk:D4L85_21255 or tdi:AUW17_04210 or for:FORMB_24570 or lsh:CAB17_14770 or lcj:NCTC11976_03158 or csr:Cspa_c41830.
- Decanoyl-ACP + Malonyl-acyl-carrierprotein- <-> 3-oxododecanoyl-acp + CO2 + ACP in the cytosol. 3-oxo-dodecanoyl-[acyl-carrier protein] synthase (EC 2.3.1.179, 2.3.1.180, 2.3.1.41), encoded by lcj:NCTC11976_02443 or lcj:NCTC11976_01129 or lcj:NCTC11976_01130 or pagh:NIES204_44220 or fjo:Fjoh_4313 or lcj:NCTC11976_00545.
- D-3-Hydroxydodecanoyl-[acp] + NADP <-> NADPH + 3-oxododecanoyl-acp in the cytosol. 3-Oxo-Dodecanoyl-[Acyl-Carrier Protein] Reductase (EC 1.1.1.100, 2.3.1.85, 2.3.1.86), encoded by chk:D4L85_21255 or tdi:AUW17_04210 or for:FORMB_24570 or lsh:CAB17_14770 or lcj:NCTC11976_03158 or csr:Cspa_c41830.
- hexadecanoyl-acp + H+ + Malonyl-acyl-carrierprotein- <-> 3-Oxostearoyl-[acp] + CO2 + ACP in the cytosol. 3-Oxoacyl-[Acyl-Carrier-Protein] Synthase Homolog (EC 2.3.1.-, 2.3.1.179, 2.3.1.41), encoded by lcj:NCTC11976_02443 or lcj:NCTC11976_01129 or lcj:NCTC11976_01130 or pagh:NIES204_44220 or fjo:Fjoh_4313 or lcj:NCTC11976_00545.
- H+ + Malonyl-CoA + ACP <-> CoA + Malonyl-acyl-carrierprotein- in the cytosol. FabD (EC 2.3.1.39, 2.3.1.85, 2.3.1.86), encoded by psb:Psyr_4311 or lcj:NCTC11976_02447.
- H2CO3 + ATP + Acetyl-CoA -> ADP + Phosphate + H+ + Malonyl-CoA in the cytosol. ACCOACr (EC 6.4.1.2), encoded by lcj:NCTC11976_02803 or lcj:NCTC11976_03284 or slw:BRW62_02905 or mbf:BHV42_00585 or lcj:NCTC11976_02004 or lcj:NCTC11976_03283.
- (R)-3-Hydroxyoctanoyl-[acyl-carrier protein] <-> H2O + (2E)-Octenoyl-[acp] in the cytosol. Fatty-Acid Synthase (EC 2.3.1.85, 2.3.1.86, 4.2.1.58), encoded by llo:LLO_2685 or lpav:PLANPX_0108.
- (2E)-Octenoyl-[acp] + NADPH + H+ <-> NADP + Octanoyl-ACP in the cytosol. Enoyl-[Acyl-Carrier-Protein] Reductase (Nadph) (N-C8:0) (EC 1.3.1.10, 1.3.1.39, 2.3.1.85), encoded by lcj:NCTC11976_01126 or lcj:NCTC11976_01851.
- NAD + Octanoyl-ACP <-> NADH + H+ + (2E)-Octenoyl-[acp] in the cytosol. Trans Oct-2-Enoyl-[Acp] Reductase (EC 1.3.1.9, 2.3.1.86), encoded by lcj:NCTC11976_01851.
- D-3-Hydroxyhexanoyl-[acp] <-> H2O + (2E)-Hexenoyl-[acp] in the cytosol. Fatty-Acid Synthase (EC 2.3.1.85, 2.3.1.86, 4.2.1.58), encoded by llo:LLO_2685 or lpav:PLANPX_0108.
- (2E)-Hexenoyl-[acp] + NADPH + H+ <-> NADP + Hexanoyl-ACP in the cytosol. Enoyl-[Acyl-Carrier-Protein] Reductase (Nadph) (N-C6:0) (EC 1.3.1.10, 1.3.1.39, 2.3.1.85), encoded by lcj:NCTC11976_01126 or lcj:NCTC11976_01851.
- NAD + Hexanoyl-ACP <-> NADH + H+ + (2E)-Hexenoyl-[acp] in the cytosol. Trans Hex-2-Enoyl-[Acp]-Reductase (EC 1.3.1.9, 2.3.1.86), encoded by lcj:NCTC11976_01851.
- (R)-3-Hydroxydecanoyl-[acyl-carrier protein] <-> H2O + H+ + (2E)-Decenoyl-[acp] in the cytosol. Fatty-Acid Synthase (EC 2.3.1.85, 2.3.1.86, 4.2.1.58), encoded by llo:LLO_2685 or lpav:PLANPX_0108.
- (2E)-Decenoyl-[acp] + NADPH + 2 H+ <-> NADP + Decanoyl-ACP in the cytosol. Enoyl-[Acyl-Carrier-Protein] Reductase (Nadph) (N-C10:0) (EC 1.3.1.10, 2.3.1.85), encoded by lcj:NCTC11976_01126 or lcj:NCTC11976_01851.
- NAD + Decanoyl-ACP <-> NADH + 2 H+ + (2E)-Decenoyl-[acp] in the cytosol. 2enoyl-acp reductase (c10:0) (EC 1.3.1.9, 2.3.1.86), encoded by lcj:NCTC11976_01851.
- (R)-3-Hydroxybutanoyl-[acyl-carrier protein] <-> H2O + But-2-enoyl-[acyl-carrier protein] in the cytosol. Crotonoyl-[Acyl-Carrier-Protein] Hydratase (EC 4.2.1.58), encoded by llo:LLO_2685 or lpav:PLANPX_0108.
- But-2-enoyl-[acyl-carrier protein] + NADPH + 2 H+ <-> NADP + Butyryl-ACP in the cytosol. Enoyl-[Acyl-Carrier-Protein] Reductase (Nadph) (N-C4:0) (EC 1.3.1.10), encoded by lcj:NCTC11976_01126 or lcj:NCTC11976_01851.
- NAD + Butyryl-ACP <-> NADH + 2 H+ + But-2-enoyl-[acyl-carrier protein] in the cytosol. 2enoyl-acp reductase (c4:0) (EC 1.3.1.9, 2.3.1.86), encoded by lcj:NCTC11976_01851.
- D-3-Hydroxydodecanoyl-[acp] <-> H2O + (2E)-Dodecenoyl-[acp] in the cytosol. Fatty-Acid Synthase (EC 2.3.1.85, 2.3.1.86, 4.2.1.58), encoded by llo:LLO_2685 or lpav:PLANPX_0108.
- (2E)-Dodecenoyl-[acp] + NADPH + 2 H+ <-> NADP + Dodecanoyl-ACP in the cytosol. Enoyl-[Acyl-Carrier-Protein] Reductase (Nadph) (N-C12:0) (EC 1.3.1.10, 1.3.1.39, 2.3.1.85), encoded by lcj:NCTC11976_01126 or lcj:NCTC11976_01851.
- NAD + Dodecanoyl-ACP <-> NADH + 2 H+ + (2E)-Dodecenoyl-[acp] in the cytosol. Trans Dodec-2-Enoyl-[Acp] Reductase (EC 1.3.1.9, 2.3.1.86), encoded by lcj:NCTC11976_01851.
- 2 H+ + R-3-hydroxypalmitoyl-acyl-carrierprotein- <-> H2O + (2E)-Hexadecenoyl-[acp] in the cytosol. Fatty-Acid Synthase (EC 2.3.1.85, 2.3.1.86, 4.2.1.61), encoded by llo:LLO_2685 or lpav:PLANPX_0108.
- (2E)-Hexadecenoyl-[acp] + NADPH + H+ <-> NADP + hexadecanoyl-acp in the cytosol. Hexadecanoyl-[Acyl-Carrier Protein:Malonyl-Coa (EC 1.3.1.10, 2.3.1.85), encoded by lcj:NCTC11976_01126 or lcj:NCTC11976_01851.
- NAD + hexadecanoyl-acp <-> NADH + H+ + (2E)-Hexadecenoyl-[acp] in the cytosol. 2enoyl-acp reductase (c16:0) (EC 1.3.1.9, 2.3.1.86), encoded by lcj:NCTC11976_01851.

Genes: lcj:NCTC11976_02443, lcj:NCTC11976_01129, lcj:NCTC11976_01130, pagh:NIES204_44220, fjo:Fjoh_4313, lcj:NCTC11976_00545, bgm:CAL15_20670, lcj:NCTC11976_03156, lcj:NCTC11976_02167, lcj:NCTC11976_01126, lcj:NCTC11976_01851, chk:D4L85_21255, tdi:AUW17_04210, for:FORMB_24570, lsh:CAB17_14770, lcj:NCTC11976_03158, csr:Cspa_c41830, lcj:NCTC11976_02803, lcj:NCTC11976_03284, slw:BRW62_02905, mbf:BHV42_00585, lcj:NCTC11976_02004, lcj:NCTC11976_03283, llo:LLO_2685, lpav:PLANPX_0108, psb:Psyr_4311, lcj:NCTC11976_02447